Metabolic pathways - Bacillus pumilus SAFR-032 (part 6 of 7)
KEGG pathway bpu01100
Organism: Bacillus pumilus SAFR-032 (Prokaryotes > Bacteria > Bacilli > Bacillus)
Genes are placed on KEGG's reference pathway by orthology. The organism may not use every step.

Further reactions
- Cytidine <=> Cytosine. Cytidine + Orthophosphate <=> Cytosine + alpha-D-Ribose 1-phosphate (R02296, EC 2.4.2.2). Catalysed by pyrimidine-nucleoside phosphorylase: deoA.
- CMP <=> Cytidine. ATP + Cytidine <=> ADP + CMP (R00513, EC 2.7.1.48). Catalysed by uridine kinase: BPUM_2369.
- CMP <=> Cytidine. UTP + Cytidine <=> UDP + CMP (R00516). Catalysed by uridine kinase: BPUM_2369.
- CMP <=> Cytidine. GTP + Cytidine <=> GDP + CMP (R00517, EC 2.7.1.48). Catalysed by uridine kinase: BPUM_2369.
- CMP <=> Cytidine. dATP + Cytidine <=> dADP + CMP (R01548). Catalysed by uridine kinase: BPUM_2369.
- CMP <=> Cytidine. dGTP + Cytidine <=> dGDP + CMP (R02091). Catalysed by uridine kinase: BPUM_2369.
- CMP <=> Cytidine. dCTP + Cytidine <=> dCDP + CMP (R02371). Catalysed by uridine kinase: BPUM_2369.
- CMP <=> Cytidine. dUTP + Cytidine <=> dUDP + CMP (R02372). Catalysed by uridine kinase: BPUM_2369.
- CDP <=> CMP. ATP + CMP <=> ADP + CDP (R00512, EC 2.7.4.25). Catalysed by CMP/dCMP kinase: BPUM_2022.
- dUDP <=> dUMP. ATP + dUMP <=> ADP + dUDP (R02098, EC 2.7.4.9). Catalysed by dTMP kinase: BPUM_0012.
- dUMP <=> dCMP. dCMP + H2O <=> dUMP + Ammonia (R01663, EC 3.5.4.12). Catalysed by dCMP deaminase: BPUM_2292.
- L-Lysine <=> (3S)-3,6-Diaminohexanoate (R00461, EC 5.4.3.2). Catalysed by lysine 2,3-aminomutase: BPUM_1892.
- D-Lysine <=> 6-Amino-2-oxohexanoate. D-Lysine + 2-Oxo acid <=> 6-Amino-2-oxohexanoate + D-Amino acid (R02851, EC 2.6.1.21). Catalysed by D-alanine transaminase: BPUM_0916.
- L-Serine <=> Dehydroalanine. L-Serine <=> Dehydroalanine + H2O (R00590, EC 4.3.1.17). Catalysed by L-serine dehydratase: BPUM_1484, BPUM_1485.
- L-Serine <=> 5,10-Methylenetetrahydromethanopterin. L-Serine + 5,6,7,8-Tetrahydromethanopterin <=> 5,10-Methylenetetrahydromethanopterin + Glycine + H2O (R09099, EC 2.1.2.1). Catalysed by glycine hydroxymethyltransferase: BPUM_3335.
- D-Glycerate <=> 2-Hydroxy-3-oxopropanoate. D-Glycerate + NAD+ <=> 2-Hydroxy-3-oxopropanoate + NADH + H+ (R01745, EC 1.1.1.60). Catalysed by 2-hydroxy-3-oxopropionate reductase: garR (BPUM_3559).
- D-Glycerate <=> 2-Hydroxy-3-oxopropanoate. D-Glycerate + NADP+ <=> 2-Hydroxy-3-oxopropanoate + NADPH + H+ (R01747, EC 1.1.1.60). Catalysed by 2-hydroxy-3-oxopropionate reductase: garR.
- Chitobiose <=> N-Acetyl-D-glucosamine. Chitobiose + H2O <=> 2 N-Acetyl-D-glucosamine (R00022, EC 3.2.1.52). Catalysed by beta-N-acetylhexosaminidase: BPUM_0154.
- Uroporphyrinogen I <=> Coproporphyrinogen I. Uroporphyrinogen I <=> Coproporphyrinogen I + 4 CO2 (R04972, EC 4.1.1.37). Catalysed by uroporphyrinogen decarboxylase: BPUM_0958.
- Heme <=> Heme O. Heme + H2O + trans,trans-Farnesyl diphosphate <=> Heme O + Diphosphate (R07411, EC 2.5.1.141). Catalysed by heme o synthase: BPUM_1380.
- Heme O <=> Heme A. Heme O + H2O + 2 Acceptor <=> Heme A + 2 Reduced acceptor (R07412, EC 1.17.99.9). Catalysed by heme a synthase: BPUM_1379.
- Hydroxyproline <=> L-1-Pyrroline-3-hydroxy-5-carboxylate. Hydroxyproline + NAD+ <=> L-1-Pyrroline-3-hydroxy-5-carboxylate + NADH + H+ (R03291, EC 1.5.1.2). Catalysed by pyrroline-5-carboxylate reductase: BPUM_1824, BPUM_2109.
- Hydroxyproline <=> L-1-Pyrroline-3-hydroxy-5-carboxylate. Hydroxyproline + NADP+ <=> L-1-Pyrroline-3-hydroxy-5-carboxylate + NADPH + H+ (R03293, EC 1.5.1.2). Catalysed by pyrroline-5-carboxylate reductase: BPUM_1824, BPUM_2109.
- alpha-D-Ribose 1-phosphate <=> D-Ribose 5-phosphate (R01057, EC 5.4.2.2, 5.4.2.7). Catalysed by phosphoglucomutase: BPUM_0885; phosphopentomutase: BPUM_2081.
- UMP <=> UTP. UTP + H2O <=> UMP + Diphosphate (R00662, EC 3.6.1.-). Catalysed by nucleoside triphosphate pyrophosphatase: BPUM_2445.
- UMP <=> Uridine. UMP + H2O <=> Uridine + Orthophosphate (R00963, EC 3.1.3.5). Catalysed by 2',3'-cyclic-nucleotide 2'-phosphodiesterase / 3'-nucleotidase / 5'-nucleotidase: cpdB.
- UMP <=> Uracil. UMP + Diphosphate <=> Uracil + 5-Phospho-alpha-D-ribose 1-diphosphate (R00966, EC 2.4.2.9). Catalysed by uracil phosphoribosyltransferase: upp (BPUM_3334); pyrimidine operon attenuation protein / uracil phosphoribosyltransferase: BPUM_1446.
- UMP <=> Uridine. UTP + Uridine <=> UDP + UMP (R00967). Catalysed by uridine kinase: BPUM_2369.
- UMP <=> Uridine. GTP + Uridine <=> GDP + UMP (R00968, EC 2.7.1.48). Catalysed by uridine kinase: BPUM_2369.
- UMP <=> Uridine. ITP + Uridine <=> IDP + UMP (R00970). Catalysed by uridine kinase: BPUM_2369.
- UMP <=> Uridine. dGTP + Uridine <=> dGDP + UMP (R01880). Catalysed by uridine kinase: BPUM_2369.
- UMP <=> Uridine. dTTP + Uridine <=> dTDP + UMP (R02097). Catalysed by uridine kinase: BPUM_2369.
- UMP <=> Uridine. dCTP + Uridine <=> dCDP + UMP (R02327). Catalysed by uridine kinase: BPUM_2369.
- UMP <=> Uridine. dUTP + Uridine <=> dUDP + UMP (R02332). Catalysed by uridine kinase: BPUM_2369.
- Thiamin diphosphate <=> Thiamin monophosphate. Thiamin diphosphate + H2O <=> Thiamin monophosphate + Orthophosphate (R00615, EC 3.6.1.-). Catalysed by ribosome biogenesis GTPase / thiamine phosphate phosphatase: BPUM_1477.
- Thiamin diphosphate <=> Thiamin triphosphate. Thiamin diphosphate + ADP <=> Thiamin triphosphate + AMP (R11319, EC 2.7.4.3). Catalysed by adenylate kinase: BPUM_0123.
- Inositol 1-phosphate <=> myo-Inositol. Inositol 1-phosphate + H2O <=> myo-Inositol + Orthophosphate (R01185, EC 3.1.3.25). Catalysed by myo-inositol-1(or 4)-monophosphatase: BPUM_1365.
- Links Menaquinol and Menaquinone. 2 Menaquinol + Oxygen + n H+ <=> 2 Menaquinone + 2 H2O + n H+ (R09492, EC 7.1.1.5). Catalysed by cytochrome aa3-600 menaquinol oxidase subunit II: BPUM_3464; cytochrome aa3-600 menaquinol oxidase subunit I: BPUM_3463; cytochrome aa3-600 menaquinol oxidase subunit III: BPUM_3462; cytochrome aa3-600 menaquinol oxidase subunit IV: BPUM_3461.
- Menaquinone <=> Menaquinol. Menaquinone + H+ + NADH <=> Menaquinol + NAD+ (R02964, EC 1.6.5.2). Catalysed by NAD(P)H dehydrogenase (quinone): BPUM_0365, BPUM_2597; NAD(P)H dehydrogenase (quinone): BPUM_0860, BPUM_3713; NAD(P)H dehydrogenase (quinone): BPUM_1671.
- 2-Polyprenyl-6-methoxy-1,4-benzoquinone <=> 2-Polyprenyl-3-methyl-6-methoxy-1,4-benzoquinone. 2-Polyprenyl-6-methoxy-1,4-benzoquinone + S-Adenosyl-L-methionine <=> 2-Polyprenyl-3-methyl-6-methoxy-1,4-benzoquinone + S-Adenosyl-L-homocysteine (R08774). Catalysed by demethylmenaquinone methyltransferase / 2-methoxy-6-polyprenyl-1,4-benzoquinol methylase: BPUM_2006.
- Links Ubiquinol and Ubiquinone. 2 Ubiquinol + Oxygen + 4 H+ <=> 2 Ubiquinone + 2 H2O + 4 H+ (R11325, EC 7.1.1.7). Catalysed by cytochrome bd ubiquinol oxidase subunit I: BPUM_2710, BPUM_3519; cytochrome bd ubiquinol oxidase subunit II: BPUM_2711, BPUM_3518.
- L-Homocysteine <=> Hydrogen sulfide. L-Homocysteine + H2O <=> Hydrogen sulfide + Ammonia + 2-Oxobutanoate (R01283, EC 4.4.1.2). Catalysed by cystathionine gamma-lyase / homocysteine desulfhydrase: BPUM_2360.
- L-Homocysteine <=> L-Methionine. S-Methyl-L-methionine + L-Homocysteine <=> 2 L-Methionine (R11063, EC 2.1.1.10). Catalysed by homocysteine S-methyltransferase: mmuM (BPUM_0224).
- meso-2,6-Diaminoheptanedioate <=> UDP-N-acetylmuramoyl-L-alanyl-gamma-D-glutamyl-meso-2,6-diaminopimelate. ATP + UDP-N-acetylmuramoyl-L-alanyl-D-glutamate + meso-2,6-Diaminoheptanedioate <=> ADP + Orthophosphate + UDP-N-acetylmuramoyl-L-alanyl-gamma-D-glutamyl-meso-2,6-diaminopimelate (R02788, EC 6.3.2.13). Catalysed by UDP-N-acetylmuramoyl-L-alanyl-D-glutamate--2,6-diaminopimelate ligase: BPUM_1411.
- UDP-N-acetylmuramoyl-L-alanyl-gamma-D-glutamyl-meso-2,6-diaminopimelate <=> UDP-N-acetylmuramoyl-L-alanyl-D-glutamyl-6-carboxy-L-lysyl-D-alanyl-D-alanine. ATP + UDP-N-acetylmuramoyl-L-alanyl-gamma-D-glutamyl-meso-2,6-diaminopimelate + D-Alanyl-D-alanine <=> ADP + Orthophosphate + UDP-N-acetylmuramoyl-L-alanyl-D-glutamyl-6-carboxy-L-lysyl-D-alanyl-D-alanine (R04617, EC 6.3.2.10). Catalysed by UDP-N-acetylmuramoyl-tripeptide--D-alanyl-D-alanine ligase: BPUM_0428.
- UDP-N-acetylmuramoyl-L-alanyl-D-glutamyl-6-carboxy-L-lysyl-D-alanyl-D-alanine <=> Undecaprenyl-diphospho-N-acetylmuramoyl-L-alanyl-D-glutamyl-meso-2,6-diaminopimeloyl-D-alanyl-D-alanine. UDP-N-acetylmuramoyl-L-alanyl-D-glutamyl-6-carboxy-L-lysyl-D-alanyl-D-alanine + di-trans,poly-cis-Undecaprenyl phosphate <=> UMP + Undecaprenyl-diphospho-N-acetylmuramoyl-L-alanyl-D-glutamyl-meso-2,6-diaminopimeloyl-D-alanyl-D-alanine (R05630, EC 2.7.8.13). Catalysed by phospho-N-acetylmuramoyl-pentapeptide-transferase: BPUM_1412.
- Undecaprenyl-diphospho-N-acetylmuramoyl-L-alanyl-D-glutamyl-meso-2,6-diaminopimeloyl-D-alanyl-D-alanine <=> Undecaprenyl-diphospho-N-acetylmuramoyl-(N-acetylglucosamine)-L-alanyl-D-glutamyl-meso-2,6-diaminopimeloyl-D-alanyl-D-alanine. Undecaprenyl-diphospho-N-acetylmuramoyl-L-alanyl-D-glutamyl-meso-2,6-diaminopimeloyl-D-alanyl-D-alanine + UDP-N-acetyl-alpha-D-glucosamine <=> Undecaprenyl-diphospho-N-acetylmuramoyl-(N-acetylglucosamine)-L-alanyl-D-glutamyl-meso-2,6-diaminopimeloyl-D-alanyl-D-alanine + UDP (R05032, EC 2.4.1.227). Catalysed by UDP-N-acetylglucosamine--N-acetylmuramyl-(pentapeptide) pyrophosphoryl-undecaprenol N-acetylglucosamine transferase: BPUM_1415.
- Sucrose <=> D-Glucose + D-Fructose. Sucrose + H2O <=> D-Fructose + D-Glucose (R00801, EC 3.2.1.26). Catalysed by beta-fructofuranosidase: BPUM_3451.
- alpha,alpha'-Trehalose 6-phosphate <=> D-Glucose. H2O + alpha,alpha'-Trehalose 6-phosphate <=> D-Glucose + D-Glucose 6-phosphate (R00837, EC 3.2.1.122, 3.2.1.93). Catalysed by trehalose-6-phosphate hydrolase: BPUM_0729; maltose-6'-phosphate glucosidase: BPUM_0661.
- Cellulose <=> Cellodextrin. Cellulose + H2O <=> Cellulose + Cellodextrin (R11307, EC 3.2.1.4). Catalysed by endoglucanase: BPUM_1558.
- Cellodextrin <=> Cellobiose (R11308, EC 3.2.1.4). Catalysed by endoglucanase: BPUM_1558.
- D-Glucuronolactone <=> D-Glucarate. D-Glucuronolactone + NAD+ + 2 H2O <=> D-Glucarate + NADH + H+ (R02957, EC 1.2.1.3). Catalysed by aldehyde dehydrogenase (NAD+): BPUM_1776, BPUM_1857.
- L-Arabinose <=> L-Ribulose (R01761, EC 5.3.1.4). Catalysed by L-arabinose isomerase: BPUM_2327.
- O-Succinyl-L-homoserine <=> 2-Oxobutanoate. O-Succinyl-L-homoserine + H2O <=> 2-Oxobutanoate + Succinate + Ammonia (R00999, EC 2.5.1.48). Catalysed by cystathionine gamma-synthase: BPUM_1119.
- O-Succinyl-L-homoserine <=> L-Homocysteine. O-Succinyl-L-homoserine + Hydrogen sulfide <=> L-Homocysteine + Succinate (R01288, EC 2.5.1.48). Catalysed by cystathionine gamma-synthase: BPUM_1119.
- Indole-3-acetaldehyde <=> Indole-3-acetate. Indole-3-acetaldehyde + NAD+ + H2O <=> Indole-3-acetate + NADH + H+ (R02678, EC 1.2.1.3). Catalysed by aldehyde dehydrogenase (NAD+): BPUM_1776, BPUM_1857.
- (Indol-3-yl)acetamide <=> Indole-3-acetate. (Indol-3-yl)acetamide + H2O <=> Indole-3-acetate + Ammonia (R03096, EC 3.5.1.4). Catalysed by amidase: BPUM_0234.
- 3-Hydroxyanthranilate <=> Cinnavalininate. 2 3-Hydroxyanthranilate + 4 Oxygen <=> Cinnavalininate + 2 Superoxide + 2 Hydrogen peroxide + 2 H+ (R02670, EC 1.11.1.6). Catalysed by catalase: BPUM_0892, BPUM_3712.
- Nicotinate D-ribonucleotide <=> Nicotinate. Nicotinate D-ribonucleotide + Diphosphate + ADP + Orthophosphate <=> Nicotinate + 5-Phospho-alpha-D-ribose 1-diphosphate + ATP + H2O + H+ (R01724, EC 6.3.4.21). Catalysed by nicotinate phosphoribosyltransferase: BPUM_2844.
- Nicotinate D-ribonucleotide <=> Nicotinate D-ribonucleoside. Nicotinate D-ribonucleotide + H2O <=> Nicotinate D-ribonucleoside + Orthophosphate (R03346, EC 3.1.3.5). Catalysed by 2',3'-cyclic-nucleotide 2'-phosphodiesterase / 3'-nucleotidase / 5'-nucleotidase: cpdB.
- Nicotinate D-ribonucleoside <=> Nicotinate. Nicotinate D-ribonucleoside + Orthophosphate <=> Nicotinate + alpha-D-Ribose 1-phosphate + H+ (R02295, EC 2.4.2.1). Catalysed by purine-nucleoside phosphorylase: BPUM_2080; purine-nucleoside phosphorylase: BPUM_1884.
- NAD+ <=> NADP+. ATP + NAD+ <=> ADP + NADP+ (R00104, EC 2.7.1.23). Catalysed by NAD+ kinase: ppnK (BPUM_1090), ppnK (BPUM_2586).
- NAD+ <=> Nicotinamide. NAD+ + Histone N6-acetyl-L-lysine + H2O <=> Nicotinamide + Histone-L-lysine + O-Acetyl-ADP-ribose + H+ (R10633, EC 2.3.1.286). Catalysed by NAD-dependent protein deacetylase/lipoamidase: BPUM_0914.
- NAD+ <=> Nicotinamide. NAD+ + Protein N6-acetyl-L-lysine + H2O <=> Nicotinamide + Protein lysine + O-Acetyl-ADP-ribose + H+ (R10634, EC 2.3.1.286). Catalysed by NAD-dependent protein deacetylase/lipoamidase: BPUM_0914.
- dGDP <=> dGTP. dGTP + Pyruvate <=> dGDP + Phosphoenolpyruvate (R01858, EC 2.7.1.40). Catalysed by pyruvate kinase: BPUM_2561.
- dGDP <=> dGMP. ATP + dGMP <=> ADP + dGDP (R02090, EC 2.7.4.8). Catalysed by guanylate kinase: BPUM_1467.
- dCDP <=> dCMP. ATP + dCMP <=> ADP + dCDP (R01665, EC 2.7.4.25). Catalysed by CMP/dCMP kinase: BPUM_2022.
- 4-Methyl-2-oxopentanoate <=> L-Leucine. L-Leucine + H2O + NAD+ <=> 4-Methyl-2-oxopentanoate + Ammonia + NADH + H+ (R01088, EC 1.4.1.9). Catalysed by leucine dehydrogenase: BPUM_2147.
- Links Enzyme N6-(lipoyl)lysine + 4-Methyl-2-oxopentanoate and [Dihydrolipoyllysine-residue (2-methylpropanoyl)transferase] S-(3-methylbutanoyl)dihydrolipoyllysine. 4-Methyl-2-oxopentanoate + Enzyme N6-(lipoyl)lysine <=> [Dihydrolipoyllysine-residue (2-methylpropanoyl)transferase] S-(3-methylbutanoyl)dihydrolipoyllysine + CO2 (R01702, EC 1.2.4.4). Catalysed by 2-oxoisovalerate dehydrogenase E1 component subunit alpha: BPUM_2144; 2-oxoisovalerate dehydrogenase E1 component subunit beta: BPUM_2143.
- 1,4-beta-D-Mannan <=> D-Mannose. 1,4-beta-D-Mannan + (n-1) H2O <=> n D-Mannose (R01332, EC 3.2.1.78). Catalysed by mannan endo-1,4-beta-mannosidase: BPUM_1561.
- L-Alanine <=> Pyruvate. L-Alanine + NAD+ + H2O <=> Pyruvate + Ammonia + NADH + H+ (R00396, EC 1.4.1.1). Catalysed by alanine dehydrogenase: BPUM_2862.
- L-Alanine <=> D-Alanine (R00401, EC 5.1.1.1). Catalysed by alanine racemase: BPUM_0437, BPUM_1146.
- 2,3-Dihydroxytoluene <=> 2-Hydroxy-6-keto-2,4-heptadienoate. 2,3-Dihydroxytoluene + Oxygen <=> 2-Hydroxy-6-keto-2,4-heptadienoate (R04089, EC 1.13.11.2). Catalysed by catechol 2,3-dioxygenase: BPUM_3530.
- Formate <=> Oxalate. Oxalate <=> Formate + CO2 (R00522, EC 4.1.1.2). Catalysed by oxalate decarboxylase: BPUM_0805, BPUM_2904.
- N(omega)-Hydroxyarginine <=> Nitric oxide. 2 N(omega)-Hydroxyarginine + Reduced flavodoxin + 2 Oxygen <=> 2 L-Citrulline + 2 Nitric oxide + Oxidized flavodoxin + 2 H2O (R11713, EC 1.14.14.47). Catalysed by nitric-oxide synthase, bacterial: BPUM_0714.
- 4-Guanidinobutanamide <=> 4-Guanidinobutanoate. 4-Guanidinobutanamide + H2O <=> 4-Guanidinobutanoate + Ammonia (R03180, EC 3.5.1.4). Catalysed by amidase: BPUM_0234.
- D-Arginine <=> 5-Guanidino-2-oxopentanoate. D-Arginine + 2-Oxo acid <=> 5-Guanidino-2-oxopentanoate + D-Amino acid (R02924, EC 2.6.1.21). Catalysed by D-alanine transaminase: BPUM_0916.
- L-Arginine <=> N(omega)-Hydroxyarginine. 2 L-Arginine + 2 Reduced flavodoxin + 2 Oxygen <=> 2 N(omega)-Hydroxyarginine + 2 Oxidized flavodoxin + 2 H2O (R11712, EC 1.14.14.47). Catalysed by nitric-oxide synthase, bacterial: BPUM_0714.
- L-Citrulline <=> L-Arginine. 2 L-Arginine + 3 Reduced flavodoxin + 4 Oxygen <=> 2 L-Citrulline + 2 Nitric oxide + 3 Oxidized flavodoxin + 4 H2O (R11711, EC 1.14.14.47). Catalysed by nitric-oxide synthase, bacterial: BPUM_0714.
- Indole <=> L-Tryptophan. L-Serine + Indole <=> L-Tryptophan + H2O (R00674, EC 4.2.1.20). Catalysed by tryptophan synthase alpha chain: BPUM_1994; tryptophan synthase beta chain: BPUM_1995.
- Pyridoxamine phosphate <=> Pyridoxamine. ATP + Pyridoxamine <=> ADP + Pyridoxamine phosphate (R02493, EC 2.7.1.35). Catalysed by pyridoxine kinase: BPUM_3448.
- D-Glucono-1,5-lactone <=> beta-D-Glucose. beta-D-Glucose + NAD+ <=> D-Glucono-1,5-lactone + NADH + H+ (R01520, EC 1.1.1.47). Catalysed by glucose 1-dehydrogenase: BPUM_0257, BPUM_2122.
- D-Glucono-1,5-lactone <=> beta-D-Glucose. beta-D-Glucose + NADP+ <=> D-Glucono-1,5-lactone + NADPH + H+ (R01521, EC 1.1.1.47). Catalysed by glucose 1-dehydrogenase: BPUM_0257, BPUM_2122.
- D-Gluconic acid <=> 6-Phospho-D-gluconate. ATP + D-Gluconic acid <=> ADP + 6-Phospho-D-gluconate (R01737, EC 2.7.1.12). Catalysed by gluconokinase: BPUM_3602.
- 2-Dehydro-3-deoxy-D-gluconate <=> (4S)-4,6-Dihydroxy-2,5-dioxohexanoate. 2-Dehydro-3-deoxy-D-gluconate + NAD+ <=> (4S)-4,6-Dihydroxy-2,5-dioxohexanoate + NADH + H+ (R01542, EC 1.1.1.127). Catalysed by 2-dehydro-3-deoxy-D-gluconate 5-dehydrogenase: BPUM_3247.
- O-Phospho-L-serine <=> L-Cysteine. O-Phospho-L-serine + Hydrogen sulfide <=> L-Cysteine + Orthophosphate (R07274, EC 2.5.1.47). Catalysed by cysteine synthase: BPUM_0057, BPUM_2643.
- Thiamine <=> 5-(2-Hydroxyethyl)-4-methylthiazole + 4-Amino-5-hydroxymethyl-2-methylpyrimidine. Thiamine + H2O <=> 4-Amino-5-hydroxymethyl-2-methylpyrimidine + 5-(2-Hydroxyethyl)-4-methylthiazole + H+ (R02133, EC 3.5.99.2). Catalysed by thiaminase (transcriptional activator TenA): BPUM_1094, BPUM_3574.
- 4-Amino-5-aminomethyl-2-methylpyrimidine <=> 4-Amino-5-hydroxymethyl-2-methylpyrimidine. 4-Amino-5-aminomethyl-2-methylpyrimidine + H2O <=> 4-Amino-5-hydroxymethyl-2-methylpyrimidine + Ammonia (R09993, EC 3.5.99.2). Catalysed by thiaminase (transcriptional activator TenA): BPUM_1094, BPUM_3574.
- Thymine <=> Thymidine. Thymidine + Orthophosphate <=> Thymine + 2-Deoxy-D-ribose 1-phosphate (R01570, EC 2.4.2.2). Catalysed by pyrimidine-nucleoside phosphorylase: deoA.
- Thymidine <=> dTMP. ATP + Thymidine <=> ADP + dTMP (R01567, EC 2.7.1.21). Catalysed by thymidine kinase: BPUM_3349.
- dTTP <=> dTMP. dTTP + H2O <=> dTMP + Diphosphate (R11323, EC 3.6.1.-). Catalysed by nucleoside triphosphate pyrophosphatase: BPUM_2445.
- Thymidine <=> dTMP. dTMP + H2O <=> Thymidine + Orthophosphate (R01569, EC 3.1.3.5). Catalysed by 2',3'-cyclic-nucleotide 2'-phosphodiesterase / 3'-nucleotidase / 5'-nucleotidase: cpdB.
- 3-Hydroxypimeloyl-CoA <=> 3-Oxopimeloyl-CoA. 3-Hydroxypimeloyl-CoA + NAD+ <=> 3-Oxopimeloyl-CoA + NADH + H+ (R05305, EC 1.1.1.35). Catalysed by 3-hydroxyacyl-CoA dehydrogenase: BPUM_2942.
- 3-Oxopimeloyl-CoA <=> Glutaryl-CoA. 3-Oxopimeloyl-CoA + CoA <=> Glutaryl-CoA + Acetyl-CoA (R05586, EC 2.3.1.16). Catalysed by acetyl-CoA acyltransferase: BPUM_2941.
- Biotin <=> Biotinyl-5'-AMP. ATP + Biotin <=> Diphosphate + Biotinyl-5'-AMP (R01074, EC 6.3.4.15). Catalysed by BirA family transcriptional regulator, biotin operon repressor / biotin---[acetyl-CoA-carboxylase] ligase: BPUM_1975, BPUM_2499.
- Biotinyl-5'-AMP <=> Holo-[carboxylase]. Biotinyl-5'-AMP + Apo-[carboxylase] <=> AMP + Holo-[carboxylase] (R05145, EC 6.3.4.15). Catalysed by BirA family transcriptional regulator, biotin operon repressor / biotin---[acetyl-CoA-carboxylase] ligase: BPUM_1975, BPUM_2499.
- HCO3- <=> CO2. HCO3- + H+ <=> CO2 + H2O (R10092, EC 4.2.1.1). Catalysed by carbonic anhydrase: BPUM_2707, BPUM_3106; carbonic anhydrase: BPUM_2684.
- (S)-Ureidoglycine <=> Glycine. (S)-Ureidoglycine + Glyoxylate <=> Glycine + Oxalureate (R10908, EC 2.6.1.112). Catalysed by (S)-ureidoglycine---glyoxylate transaminase: BPUM_2906.
- S-Adenosyl-L-homocysteine <=> S-Inosyl-L-homocysteine. S-Adenosyl-L-homocysteine + H2O <=> S-Inosyl-L-homocysteine + Ammonia (R00193, EC 3.5.4.28). Catalysed by 5-methylthioadenosine/S-adenosylhomocysteine deaminase: BPUM_2596.
- Tetrahydrobiopterin <=> 7,8-Dihydrobiopterin. Tetrahydrobiopterin + NADP+ <=> 7,8-Dihydrobiopterin + NADPH + H+ (R11765, EC 1.5.1.3). Catalysed by dihydrofolate reductase: BPUM_1915.
- L-2,4-Diaminobutanoate <=> 1,3-Diaminopropane. L-2,4-Diaminobutanoate <=> 1,3-Diaminopropane + CO2 (R07650, EC 4.1.1.86). Catalysed by L-2,4-diaminobutyrate decarboxylase: BPUM_0725, BPUM_1020.
- Reduced FMN <=> FMN. Reduced FMN + NADP+ <=> FMN + NADPH + H+ (R05706, EC 1.5.1.38). Catalysed by FMN reductase (NADPH): BPUM_3458.
- Formaldehyde <=> Formate. Formaldehyde + NAD+ + H2O <=> Formate + NADH + H+ (R00604, EC 1.2.1.46). Catalysed by glutathione-independent formaldehyde dehydrogenase: BPUM_2355.
- S-(Hydroxymethyl)glutathione <=> S-Formylglutathione. S-(Hydroxymethyl)glutathione + NAD+ <=> S-Formylglutathione + NADH + H+ (R06983, EC 1.1.1.284). Catalysed by S-(hydroxymethyl)glutathione dehydrogenase / alcohol dehydrogenase: BPUM_0237.
- Molybdoenzyme molybdenum cofactor <=> Guanylyl molybdenum cofactor. Molybdoenzyme molybdenum cofactor + GTP <=> Guanylyl molybdenum cofactor + Diphosphate (R11581, EC 2.7.7.77). Catalysed by molybdenum cofactor guanylyltransferase: BPUM_1323.
- Dopamine <=> 3-Methoxytyramine. S-Adenosyl-L-methionine + Dopamine <=> S-Adenosyl-L-homocysteine + 3-Methoxytyramine (R04301, EC 2.1.1.6). Catalysed by catechol O-methyltransferase: BPUM_0497.
- Homovanillate <=> 3,4-Dihydroxyphenylacetate. S-Adenosyl-L-methionine + 3,4-Dihydroxyphenylacetate <=> S-Adenosyl-L-homocysteine + Homovanillate (R03304, EC 2.1.1.6). Catalysed by catechol O-methyltransferase: BPUM_0497.
- 5-Oxoproline <=> L-Glutamate. ATP + 5-Oxoproline + 2 H2O <=> ADP + Orthophosphate + L-Glutamate (R00251, EC 3.5.2.9). Catalysed by 5-oxoprolinase (ATP-hydrolysing) subunit A: BPUM_0379.
- Propanoate <=> Propanoyl-CoA. ATP + Propanoate + CoA <=> AMP + Diphosphate + Propanoyl-CoA (R00925, EC 6.2.1.1). Catalysed by acetyl-CoA synthetase: BPUM_1779, BPUM_2600, BPUM_2616.
- Propanoate <=> Propanoyl phosphate. ATP + Propanoate <=> ADP + Propanoyl phosphate (R01353, EC 2.7.2.1). Catalysed by acetate kinase: BPUM_2579.
- D-Tagatose 6-phosphate <=> D-Tagatose 1,6-bisphosphate. D-Tagatose 6-phosphate + ATP <=> D-Tagatose 1,6-bisphosphate + ADP (R03236, EC 2.7.1.11). Catalysed by 6-phosphofructokinase 1: BPUM_2562.
- D-Tagatose 1,6-bisphosphate <=> D-Glyceraldehyde 3-phosphate. D-Tagatose 1,6-bisphosphate <=> Glycerone phosphate + D-Glyceraldehyde 3-phosphate (R01069, EC 4.1.2.40). Catalysed by tagatose 1,6-diphosphate aldolase GatY/KbaY: kbaY (BPUM_1767).
- D-Tagatose 6-phosphate <=> D-Tagatose 1,6-bisphosphate. CTP + D-Tagatose 6-phosphate <=> CDP + D-Tagatose 1,6-bisphosphate (R03237, EC 2.7.1.11). Catalysed by 6-phosphofructokinase 1: BPUM_2562.
- D-Tagatose 6-phosphate <=> D-Tagatose 1,6-bisphosphate. UTP + D-Tagatose 6-phosphate <=> UDP + D-Tagatose 1,6-bisphosphate (R03238, EC 2.7.1.11). Catalysed by 6-phosphofructokinase 1: BPUM_2562.
- D-Tagatose 6-phosphate <=> D-Tagatose 1,6-bisphosphate. ITP + D-Tagatose 6-phosphate <=> IDP + D-Tagatose 1,6-bisphosphate (R03239, EC 2.7.1.11). Catalysed by 6-phosphofructokinase 1: BPUM_2562.
- myo-Inositol 4-phosphate <=> myo-Inositol. myo-Inositol 4-phosphate + H2O <=> myo-Inositol + Orthophosphate (R01186, EC 3.1.3.25). Catalysed by myo-inositol-1(or 4)-monophosphatase: BPUM_1365.
- 4-Aminobutyraldehyde <=> 4-Aminobutanoate. 4-Aminobutyraldehyde + NADP+ + H2O <=> 4-Aminobutanoate + NADPH + H+ (R01986, EC 1.2.1.3). Catalysed by aldehyde dehydrogenase (NAD+): BPUM_1776, BPUM_1857.
- 4-Aminobutyraldehyde <=> 4-Aminobutanoate. 4-Aminobutyraldehyde + NAD+ + H2O <=> 4-Aminobutanoate + NADH + H+ (R02549, EC 1.2.1.3). Catalysed by aldehyde dehydrogenase (NAD+): BPUM_1776, BPUM_1857.
- Putrescine <=> N-Acetylputrescine. Acetyl-CoA + Putrescine <=> CoA + N-Acetylputrescine (R01154, EC 2.3.1.57). Catalysed by diamine N-acetyltransferase: BPUM_0481.
- L-Adrenaline <=> L-Metanephrine. S-Adenosyl-L-methionine + L-Adrenaline <=> S-Adenosyl-L-homocysteine + L-Metanephrine (R02920, EC 2.1.1.6). Catalysed by catechol O-methyltransferase: BPUM_0497.
- 3,4-Dihydroxymandelaldehyde <=> 3,4-Dihydroxyphenylethyleneglycol. 3,4-Dihydroxyphenylethyleneglycol + NAD+ <=> 3,4-Dihydroxymandelaldehyde + NADH + H+ (R04880, EC 1.1.1.1). Catalysed by S-(hydroxymethyl)glutathione dehydrogenase / alcohol dehydrogenase: BPUM_0237.
- 3,4-Dihydroxyphenylethyleneglycol <=> 3-Methoxy-4-hydroxyphenylethyleneglycol. S-Adenosyl-L-methionine + 3,4-Dihydroxyphenylethyleneglycol <=> S-Adenosyl-L-homocysteine + 3-Methoxy-4-hydroxyphenylethyleneglycol (R04881, EC 2.1.1.6). Catalysed by catechol O-methyltransferase: BPUM_0497.
- 3,4-Dihydroxymandelate <=> 3-Methoxy-4-hydroxymandelate. S-Adenosyl-L-methionine + 3,4-Dihydroxymandelate <=> S-Adenosyl-L-homocysteine + 3-Methoxy-4-hydroxymandelate (R04887, EC 2.1.1.6). Catalysed by catechol O-methyltransferase: BPUM_0497.
- L-Noradrenaline <=> L-Normetanephrine. S-Adenosyl-L-methionine + L-Noradrenaline <=> S-Adenosyl-L-homocysteine + L-Normetanephrine (R02534, EC 2.1.1.6). Catalysed by catechol O-methyltransferase: BPUM_0497.
- N-Methylhydantoin <=> N-Carbamoylsarcosine. ATP + N-Methylhydantoin + 2 H2O <=> ADP + Orthophosphate + N-Carbamoylsarcosine (R03187, EC 3.5.2.14). Catalysed by N-methylhydantoinase A: BPUM_0314; N-methylhydantoinase B: BPUM_0315.
- L-Glutamate 5-semialdehyde <=> L-Glutamate. L-Glutamate 5-semialdehyde + NAD+ + H2O <=> L-Glutamate + NADH + H+ (R00245, EC 1.2.1.88). Catalysed by 1-pyrroline-5-carboxylate dehydrogenase: BPUM_0301.
- 3'-Phosphoadenylyl sulfate <=> Adenylyl sulfate. 3'-Phosphoadenylyl sulfate + H2O <=> Adenylyl sulfate + Orthophosphate (R00508, EC 3.1.3.7). Catalysed by bifunctional oligoribonuclease and PAP phosphatase NrnA: BPUM_2570.
- Parapyruvate <=> Pyruvate. Parapyruvate <=> 2 Pyruvate (R00008, EC 4.1.3.17). Catalysed by 4-hydroxy-4-methyl-2-oxoglutarate aldolase: BPUM_3413.
- Galactitol <=> Galactitol 1-phosphate. Galactitol + Protein N(pi)-phospho-L-histidine <=> Galactitol 1-phosphate + Protein histidine (R05570, EC 2.7.1.200). Catalysed by galactitol PTS system EIIA component: BPUM_1166; galactitol PTS system EIIB component: BPUM_1168; galactitol PTS system EIIC component: gatC (BPUM_1167).
- D-Galactose <=> D-Tagatose (R13545, EC 5.3.1.4). Catalysed by L-arabinose isomerase: BPUM_2327.
- Arabinan <=> L-Arabinose. Arabinan + H2O <=> Arabinan + L-Arabinose (R01762, EC 3.2.1.55). Catalysed by alpha-L-arabinofuranosidase: BPUM_2508; arabinoxylan arabinofuranohydrolase: BPUM_1748.
- Raffinose <=> Sucrose. Raffinose + H2O <=> D-Galactose + Sucrose (R01103, EC 3.2.1.22). Catalysed by alpha-galactosidase: BPUM_1750.
- Raffinose <=> Melibiose. Raffinose + H2O <=> Melibiose + D-Fructose (R02410, EC 3.2.1.26). Catalysed by beta-fructofuranosidase: BPUM_3451.
- Melibiose <=> D-Glucose. Melibiose + H2O <=> D-Galactose + D-Glucose (R01101, EC 3.2.1.22). Catalysed by alpha-galactosidase: BPUM_1750.
- Stachyose <=> D-Gal alpha 1->6D-Gal alpha 1->6D-Glucose. Stachyose + H2O <=> D-Gal alpha 1->6D-Gal alpha 1->6D-Glucose + D-Fructose (R03635, EC 3.2.1.26). Catalysed by beta-fructofuranosidase: BPUM_3451.
- D-Gal alpha 1->6D-Gal alpha 1->6D-Glucose <=> D-Galactose. D-Gal alpha 1->6D-Gal alpha 1->6D-Glucose + H2O <=> D-Galactose + Melibiose (R05549, EC 3.2.1.22). Catalysed by alpha-galactosidase: BPUM_1750.
- Raffinose <=> Stachyose. Stachyose + H2O <=> Raffinose + D-Galactose (R03634, EC 3.2.1.22). Catalysed by alpha-galactosidase: BPUM_1750.
- sn-Glycerol 3-phosphate <=> Glycerone phosphate. sn-Glycerol 3-phosphate + NAD+ <=> Glycerone phosphate + NADH + H+ (R00842, EC 1.1.1.94). Catalysed by glycerol-3-phosphate dehydrogenase (NAD(P)+): gpsA (BPUM_2014).
- sn-Glycerol 3-phosphate <=> Glycerone phosphate. sn-Glycerol 3-phosphate + NADP+ <=> Glycerone phosphate + NADPH + H+ (R00844, EC 1.1.1.94). Catalysed by glycerol-3-phosphate dehydrogenase (NAD(P)+): gpsA.
- sn-Glycerol 3-phosphate <=> Glycerol. ATP + Glycerol <=> ADP + sn-Glycerol 3-phosphate (R00847, EC 2.7.1.30). Catalysed by glycerol kinase: glpK (BPUM_0883).
- sn-Glycerol 3-phosphate <=> Glycerone phosphate. sn-Glycerol 3-phosphate + FAD <=> Glycerone phosphate + FADH2 (R00848, EC 1.1.5.3). Catalysed by glycerol-3-phosphate dehydrogenase: BPUM_0884.
- sn-Glycerol 3-phosphate <=> 1-Acyl-sn-glycerol 3-phosphate. Acyl phosphate + sn-Glycerol 3-phosphate <=> 1-Acyl-sn-glycerol 3-phosphate + Orthophosphate (R12241, EC 2.3.1.275). Catalysed by acyl phosphate:glycerol-3-phosphate acyltransferase: BPUM_1707.
- 1,2-Diacyl-sn-glycerol <=> Phosphatidate. ATP + 1,2-Diacyl-sn-glycerol <=> ADP + Phosphatidate (R02240, EC 2.7.1.107). Catalysed by diacylglycerol kinase (ATP): BPUM_0650.
- 1,2-Diacyl-sn-glycerol <=> 3-D-Glucosyl-1,2-diacylglycerol. UDP-glucose + 1,2-Diacyl-sn-glycerol <=> UDP + 3-D-Glucosyl-1,2-diacylglycerol (R02689, EC 2.4.1.315). Catalysed by processive 1,2-diacylglycerol beta-glucosyltransferase: BPUM_1928.
- 3-D-Glucosyl-1,2-diacylglycerol <=> Diglucosyldiacylglycerol. 3-D-Glucosyl-1,2-diacylglycerol + UDP-glucose <=> Diglucosyldiacylglycerol + UDP (R04377, EC 2.4.1.315). Catalysed by processive 1,2-diacylglycerol beta-glucosyltransferase: BPUM_1928.
- Diglucosyldiacylglycerol <=> Glycerophosphoglycoglycerolipid. Phosphatidylglycerol + Diglucosyldiacylglycerol <=> 1,2-Diacyl-sn-glycerol + Glycerophosphoglycoglycerolipid (R05081, EC 2.7.8.20). Catalysed by lipoteichoic acid synthase: BPUM_0724, BPUM_0839, BPUM_2214, BPUM_3001.
- alpha-Kojibiosyldiacylglycerol <=> Glycerophosphoglycoglycerolipid. Phosphatidylglycerol + alpha-Kojibiosyldiacylglycerol <=> 1,2-Diacyl-sn-glycerol + Glycerophosphoglycoglycerolipid (R10849, EC 2.7.8.20). Catalysed by lipoteichoic acid synthase: BPUM_0724, BPUM_0839, BPUM_2214, BPUM_3001.
- N-Acetyl-D-glucosamine 6-phosphate <=> D-Glucosamine 6-phosphate. N-Acetyl-D-glucosamine 6-phosphate + H2O <=> D-Glucosamine 6-phosphate + Acetate (R02059, EC 3.5.1.25). Catalysed by N-acetylglucosamine-6-phosphate deacetylase: BPUM_3138.
- N-Acetyl-D-glucosamine 6-phosphate <=> N-Acetylmuramic acid 6-phosphate. (R)-Lactate + N-Acetyl-D-glucosamine 6-phosphate <=> N-Acetylmuramic acid 6-phosphate + H2O (R08555, EC 4.2.1.126). Catalysed by N-acetylmuramic acid 6-phosphate etherase: murQ (BPUM_0158).
- 3-(Methylthio)propanoate <=> 1,2-Dihydroxy-5-(methylthio)pent-1-en-3-one. 1,2-Dihydroxy-5-(methylthio)pent-1-en-3-one + Oxygen <=> 3-(Methylthio)propanoate + Formate + CO (R07363, EC 1.13.11.53). Catalysed by 1,2-dihydroxy-3-keto-5-methylthiopentene dioxygenase: BPUM_1255.
- Lactosylceramide <=> Globotriaosylceramide. H2O + Globotriaosylceramide <=> D-Galactose + Lactosylceramide (R05961, EC 3.2.1.22). Catalysed by alpha-galactosidase: BPUM_1750.
